filtered-Reactions.tbl (DriesClose/Validation-PaRMMoSaHN): N-acetyl-D-galactosamine degradation
Organism: an organism or community that the file does not name
3 reactions and 3 genes.

reaction | equation | compartment | EC | gene rule | PMID
N-Acetyl-D-glucosamine-6-phosphate amidohydrolase | H2O + N-Acetyl-D-glucosamine 6-phosphate → Acetate + D-Glucosamine phosphate | cytosol | 3.5.1.25, 3.5.1.80 | BCPNCO_01080 | -
N-Acetyl-D-galactosamine 6-phosphate amidohydrolase | H2O + N-Acetyl-D-galactosamine 6-phosphate ⇌ Acetate + D-Galactosamine 6-phosphate | cytosol | 3.5.1.25, 3.5.1.80 | BCPNCO_01080 | -
ATP:D-tagatose-6-phosphate 1-phosphotransferase | ATP + D-Tagatose 6-phosphate → H+ + ADP + D-Tagatose 1,6-biphosphate | cytosol | 2.7.1.11 | BCPNCO_01315 or BCPNCO_02825 | -